One subsystem of Stanieria-Cyanosphaera (paromita98/RECONSTRUCTION-OF-GENOME-SCALE-METABOLIC-MODEL), a genome-scale metabolic model of Stanieria cyanosphaera: 16 reactions and 5 genes.

reaction | equation | compartment | EC | gene rule | PMID
L-Aspartate:2-oxoglutarate aminotransferase | 2-Oxoglutarate + L-Aspartate <=> L-Glutamate + Oxaloacetate | cytosol | 2.6.1.1 | NC_019748_1_1946043_1944889 | -
L-Phenylalanine:2-oxoglutarate aminotransferase | 2-Oxoglutarate + L-Phenylalanine <=> L-Glutamate + Phenylpyruvate | cytosol | 2.6.1.1, 2.6.1.57, 2.6.1.27 | NC_019748_1_1946043_1944889 or NC_019748_1_3324327_3325463 | -
L-Tyrosine:2-oxoglutarate aminotransferase | 2-Oxoglutarate + L-Tyrosine <=> L-Glutamate + p-hydroxyphenylpyruvate | cytosol | 2.6.1.1 | NC_019748_1_1946043_1944889 or NC_019748_1_3324327_3325463 | -
L-Cysteine:2-oxoglutarate aminotransferase | 2-Oxoglutarate + L-Cysteine <=> L-Glutamate + Mercaptopyruvate | cytosol | 2.6.1.1 | NC_019748_1_1946043_1944889 | -
L-Cysteate:2-oxoglutarate aminotransferase | 2-Oxoglutarate + L-Cysteate <=> L-Glutamate + 3-Sulfopyruvate | cytosol | 2.6.1.1 | NC_019748_1_1946043_1944889 | -
3-Sulfino-L-alanine:2-oxoglutarate aminotransferase | 2-Oxoglutarate + 3-Sulfinoalanine <=> L-Glutamate + 3-Sulfinopyruvate | cytosol | 2.6.1.1 | NC_019748_1_1946043_1944889 | -
L-erythro-4-Hydroxyglutamate:2-oxoglutarate aminotransferase | 2-Oxoglutarate + (2S,4R)-2-amino-4-hydroxypentanedioate <=> L-Glutamate + (2R)-2-hydroxy-4-oxopentanedioate | cytosol | 2.6.1.1 | NC_019748_1_1946043_1944889 | -
(S)-malate hydro-lyase (fumarate-forming) | L-Malate <=> H2O + Fumarate | cytosol | 4.2.1.2 | NC_019748_1_273229_274602 | -
fumarate reductase | Fumarate + Menaquinol 8 => Succinate + Menaquinone 8 | cytosol | 1.3.5.1 | NC_019748_1_1570805_1570092 and NC_019748_1_2134632_2136218 | -
Succinate:CoA ligase (ADP-forming) | ATP + CoA + Succinate <=> Phosphate + ADP + Succinyl-CoA | cytosol | 6.2.1.5 | - | -
fumarate reductase complex (i.e. FRD, involved in anaerobic respiration, repressed in aerobic respiration) | Succinate + Ubiquinone-8 => Fumarate + Ubiquinol-8 | cytosol | 1.3.5.1 | NC_019748_1_2134632_2136218 | -
fumarate reductase | Fumarate + 2-Demethylmenaquinol 8 => Succinate + 2-Demethylmenaquinone 8 | cytosol | 1.3.5.1 | NC_019748_1_1570805_1570092 and NC_019748_1_2134632_2136218 | -
Succinic dehydrogenase | Succinate + Ubiquinone-6 => Fumarate + Ubiquinol-6 | cytosol | 1.3.5.1 | NC_019748_1_2134632_2136218 | -
succinate dehydrogenase (menaquinol 7:0 proton) | Fumarate [cytosol] + mql7 [extracellular space] <=> Succinate [cytosol] + Menaquinone 7 [extracellular space] | several | 1.3.5.1 | NC_019748_1_1570805_1570092 and NC_019748_1_2134632_2136218 | -
succinate dehydrogenase (methylmenaquinol 7: 0proton) | Fumarate [cytosol] + methymenaquinol 7 [extracellular space] => Succinate [cytosol] + methylmenaquinone 7 [extracellular space] | several | 1.3.5.1 | NC_019748_1_1570805_1570092 and NC_019748_1_2134632_2136218 | -
Itaconate:CoA ligase (ADP-forming) | H+ + ATP + CoA + Itaconate <=> Phosphate + ADP + Itaconyl-CoA | cytosol | 6.2.1.5 | - | -

Subsystem: TCA cycle VIII (Chlamydia)